Organism: Bos taurus
Category: Metabolic
Propagated by homology from PW043420

Description
A triglyceride (TG, triacylglycerol, TAG, or triacylglyceride) is an ester derived from glycerol and three fatty acids. Triglycerides are the main constituents of body fat in humans and other animals, as well as vegetable fat. They are also present in the blood to enable the bidirectional transference of adipose fat and blood glucose from the liver, and are a major component of human skin oils. (Wikipedia) De novo biosynthesis of triglycerides is also known as the phosphatidic acid pathway, and it is mainly associated with the liver and adipose tissue. All membrane-localized enzymes are coloured dark green in the image. First, dihydroxyacetone phosphate (or glycerone phosphate) from glycolysis is used by the cytosolic enzyme glycerol-3-phosphate dehydrogenase [NAD(+)] to synthesize sn-glycerol 3-phosphate. Second, the mitochondrial outer membrane enzyme glycerol-3-phosphate acyltransferase esterifies an acyl-group to the sn-1 position of sn-glycerol 3-phosphate to form 1-acyl-sn-glycerol 3-phosphate (lysophosphatidic acid or LPA). The next three steps are localized to the endoplasmic reticulum membrane. The enzyme 1-acyl-sn-glycerol-3-phosphate acyltransferase converts LPA into phosphatidic acid (1,2-diacyl-sn-glycerol 3-phosphate) by esterifying an acyl-group to the sn-2 position of the glycerol backbone. Next, magnesium-dependent phosphatidate phosphatase catalyzes the conversion of phosphatidic acid into diacylglycerol. Last, the enzyme diacylglycerol O-acyltransferase synthesizes triacylglycerol from diacylglycerol and a fatty acyl-CoA.

Proteins
Glycerol-3-phosphate dehydrogenase [NAD(+)], cytoplasmic (GPD1, Q5EA88)

Metabolites
Coenzyme A; DG(i-24:0/13:0/0:0); Dihydroxyacetone phosphate; Glycerol 3-phosphate; Hydrogen Ion; Isotetracosanoyl-CoA; LysoPA(i-24:0/0:0); NAD; NADH; Nonadecanoyl-CoA; PA(i-24:0/13:0); Phosphate; TG(i-24:0/13:0/19:0); Tridecanoyl-CoA; Water

Reactions among these elements
1. Dihydroxyacetone phosphate + NADH => Glycerol 3-phosphate + NAD; catalyst: Glycerol-3-phosphate dehydrogenase [NAD(+)], cytoplasmic (GPD1)
2. Isotetracosanoyl-CoA + Glycerol 3-phosphate => Coenzyme A + LysoPA(i-24:0/0:0); catalyst: Glycerol-3-phosphate acyltransferase (GNPAT)
3. LysoPA(i-24:0/0:0) + Tridecanoyl-CoA => Coenzyme A + PA(i-24:0/13:0); catalyst: 1-Acyl-sn-glycerol-3-phosphate acyltransferase (AGPAT1)
4. PA(i-24:0/13:0) + Water => DG(i-24:0/13:0/0:0) + Phosphate; catalyst: Phosphatidate phosphatase
5. DG(i-24:0/13:0/0:0) + Nonadecanoyl-CoA => TG(i-24:0/13:0/19:0) + Coenzyme A; catalyst: Diacylglycerol O-acyltransferase

Pathway: De Novo Triacylglycerol Biosynthesis TG(i-24:0/13:0/19:0) (PW167432)